One subsystem of AGORA2 Streptococcus agalactiae GB00245, a genome-scale metabolic model of Streptococcus agalactiae GB00245, version 2.01: 12 reactions and 13 genes.

reaction | equation | compartment | EC | gene rule | PMID
ATP:2-deoxy-5-hydroxymethylcytidine-5-diphosphate phosphotransferase | 2-Deoxy-5-hydroxymethylcytidine-5-diphosphate + ATP ⇌ 2-Deoxy-5-hydroxymethylcytidine-5-triphosphate + ADP | cytosol | - | ndk | -
dCMP deaminase irreversible | dCMP + Water + proton → dUMP + Ammonium | cytosol | - | SAG0320_RS113360 | -
5-Nucleotidase (dUMP) | dUMP + Water → Deoxyuridine + hydrogenphosphate | cytosol | 3.1.3.5, 3.1.3.89 | SAG0320_RS118910 | -
dCTP aminohydrolase (dUMP-forming) | dCTP + 2 Water → dUMP + Ammonium + Diphosphate | cytosol | - | WP_000526762.1 or SAG0320_RS110795 | -
DUTP Diphosphatase | dUTP + Water → dUMP + proton + Diphosphate | cytosol | 3.6.1.-, 3.6.1.23, 3.6.1.9 | (QOR44_RS00815 or SAG0320_RS116720) or (SAG0320_RS116855 or WP_000905327.1) | -
5-Nucleotidase (UMP) | Water + UMP → hydrogenphosphate + Uridine | cytosol | 3.1.3.5 | SAG0320_RS118910 | -
Pyrimidine-Nucleoside Phosphorylase (Uracil) | hydrogenphosphate + Uridine ⇌ alpha-D-Ribose 1-phosphate + uracil | cytosol | 2.4.2.2, 2.4.2.3 | SAG0320_RS118035 or SAG0320_RS115880 or udp | -
5-Nucleotidase (dCMP) | dCMP + Water → Deoxycytidine + hydrogenphosphate | cytosol | 3.1.3.5, 3.1.3.89 | SAG0320_RS118910 | -
Deoxycytidine Deaminase | Deoxycytidine + Water + proton → Deoxyuridine + Ammonium | cytosol | 3.5.4.5 | (SAG0320_RS110795 or WP_000526762.1) or SAG0320_RS115530 | -
5-Nucleotidase (CMP) | CMP + Water → Cytidine + hydrogenphosphate | cytosol | 3.1.3.5, 3.1.3.91 | SAG0320_RS118910 | -
Cytidine Deaminase | Cytidine + Water + proton → Ammonium + Uridine | cytosol | 3.5.4.5 | (SAG0320_RS110795 or WP_000526762.1) or SAG0320_RS115530 | -
5-Nucleotidase (dTMP) | dTMP + Water → hydrogenphosphate + Thymidine | cytosol | 3.1.3.35, 3.1.3.5, 3.1.3.89 | SAG0320_RS118910 | -

Genes: ndk, SAG0320_RS110795, WP_000526762.1, SAG0320_RS115530, SAG0320_RS113360, QOR44_RS00815, SAG0320_RS116720, SAG0320_RS116855, WP_000905327.1, SAG0320_RS118910, SAG0320_RS118035, SAG0320_RS115880, udp

Subsystem: Pyrimidine catabolism